# 2-Oxocarboxylic acid metabolism - Photobacterium gaetbulicola
KEGG pathway pgb01210
Organism: Photobacterium gaetbulicola (Prokaryotes > Bacteria > other Gammaproteobacteria > Photobacterium)
Derived from the reference map by orthology, which does not show that the pathway is active here.
Class: Pathway map

[Valine/isoleucine biosynthesis, pyruvate => valine / 2-oxobutanoate => isoleucine (module M00019, complete in this genome)]
Step 1: Pyruvate => (S)-2-Acetolactate. (S)-2-Acetolactate + CO2 <=> 2 Pyruvate (R00226, EC 2.2.1.6). Catalysed by acetolactate synthase I/II/III large subunit: H744_2c0289, H744_2c3350; acetolactate synthase I/III small subunit: H744_2c3349.
Step 2: (S)-2-Acetolactate <=> 3-Hydroxy-3-methyl-2-oxobutanoic acid (R05071, EC 1.1.1.86). Catalysed by ketol-acid reductoisomerase: H744_2c0257.
Step 3: 3-Hydroxy-3-methyl-2-oxobutanoic acid => (R)-2,3-Dihydroxy-3-methylbutanoate. (R)-2,3-Dihydroxy-3-methylbutanoate + NADP+ <=> 3-Hydroxy-3-methyl-2-oxobutanoic acid + NADPH + H+ (R04440, EC 1.1.1.86). Catalysed by ketol-acid reductoisomerase: H744_2c0257.
  Alternative to steps 2-3: (S)-2-Acetolactate => (R)-2,3-Dihydroxy-3-methylbutanoate. (R)-2,3-Dihydroxy-3-methylbutanoate + NADP+ <=> (S)-2-Acetolactate + NADPH + H+ (R04439, EC 1.1.1.86). Catalysed by ketol-acid reductoisomerase: H744_2c0257.
Step 4: (R)-2,3-Dihydroxy-3-methylbutanoate => 3-Methyl-2-oxobutanoic acid. (R)-2,3-Dihydroxy-3-methylbutanoate <=> 3-Methyl-2-oxobutanoic acid + H2O (R04441, EC 4.2.1.9). Catalysed by dihydroxy-acid dehydratase: H744_2c0291.
Step 5: 3-Methyl-2-oxobutanoic acid <=> L-Valine. L-Valine + 2-Oxoglutarate <=> 3-Methyl-2-oxobutanoic acid + L-Glutamate (R01214, EC 2.6.1.42). Catalysed by branched-chain amino acid aminotransferase: H744_2c0290.
Step 6: New starting compound: 2-Oxobutanoate => (S)-2-Aceto-2-hydroxybutanoate. Pyruvate + 2-Oxobutanoate <=> (S)-2-Aceto-2-hydroxybutanoate + CO2 (R08648, EC 2.2.1.6). Catalysed by acetolactate synthase I/II/III large subunit: H744_2c0289, H744_2c3350; acetolactate synthase I/III small subunit: H744_2c3349.
Step 7: (S)-2-Aceto-2-hydroxybutanoate <=> (R)-3-Hydroxy-3-methyl-2-oxopentanoate (R05069, EC 1.1.1.86). Catalysed by ketol-acid reductoisomerase: H744_2c0257.
Step 8: (R)-3-Hydroxy-3-methyl-2-oxopentanoate => (R)-2,3-Dihydroxy-3-methylpentanoate. (R)-2,3-Dihydroxy-3-methylpentanoate + NADP+ <=> (R)-3-Hydroxy-3-methyl-2-oxopentanoate + NADPH + H+ (R05068, EC 1.1.1.86). Catalysed by ketol-acid reductoisomerase: H744_2c0257.
Step 9: (R)-2,3-Dihydroxy-3-methylpentanoate => (S)-3-Methyl-2-oxopentanoic acid. (R)-2,3-Dihydroxy-3-methylpentanoate <=> (S)-3-Methyl-2-oxopentanoic acid + H2O (R05070, EC 4.2.1.9). Catalysed by dihydroxy-acid dehydratase: H744_2c0291.
Step 10: (S)-3-Methyl-2-oxopentanoic acid <=> L-Isoleucine. L-Isoleucine + 2-Oxoglutarate <=> (S)-3-Methyl-2-oxopentanoic acid + L-Glutamate (R02199, EC 2.6.1.42). Catalysed by branched-chain amino acid aminotransferase: H744_2c0290.

[Citrate cycle, first carbon oxidation, oxaloacetate => 2-oxoglutarate (module M00010, complete in this genome)]
Step 1: Oxaloacetate + Acetyl-CoA => Citrate. Citrate + CoA <=> Acetyl-CoA + H2O + Oxaloacetate (R00351, EC 2.3.3.1, 2.3.3.5). Catalysed by citrate synthase: H744_2c1252; 2-methylcitrate synthase: H744_1c1147, H744_2c2474.
Step 2: Citrate => Isocitrate. Citrate <=> cis-Aconitate + H2O (R01325, EC 4.2.1.3). Catalysed by aconitate hydratase 2 / 2-methylisocitrate dehydratase: H744_2c0725. Then: Isocitrate <=> cis-Aconitate + H2O (R01900, EC 4.2.1.3). Catalysed by aconitate hydratase 2 / 2-methylisocitrate dehydratase: H744_2c0725. Alternatively: Citrate <=> Isocitrate (R01324, EC 4.2.1.3). Catalysed by aconitate hydratase 2 / 2-methylisocitrate dehydratase: H744_2c0725.
Step 3: Isocitrate => 2-Oxoglutarate. Isocitrate + NADP+ <=> Oxalosuccinate + NADPH + H+ (R01899, EC 1.1.1.42). Catalysed by isocitrate dehydrogenase: H744_2c1421. Then: Oxalosuccinate <=> 2-Oxoglutarate + CO2 (R00268, EC 1.1.1.42). Catalysed by isocitrate dehydrogenase: H744_2c1421. Alternatively: Isocitrate + NADP+ <=> 2-Oxoglutarate + CO2 + NADPH + H+ (R00267, EC 1.1.1.42). Catalysed by isocitrate dehydrogenase: H744_2c1421.

[Leucine biosynthesis, 2-oxoisovalerate => 2-oxoisocaproate (module M00432, complete in this genome)]
Step 1: 3-Methyl-2-oxobutanoic acid + Acetyl-CoA => alpha-Isopropylmalate. alpha-Isopropylmalate + CoA <=> Acetyl-CoA + 3-Methyl-2-oxobutanoic acid + H2O (R01213, EC 2.3.3.13). Catalysed by 2-isopropylmalate synthase: H744_1c0287, H744_2c3358.
Step 2: alpha-Isopropylmalate => (2R,3S)-3-Isopropylmalate. alpha-Isopropylmalate <=> 2-Isopropylmaleate + H2O (R03968, EC 4.2.1.33). Catalysed by 3-isopropylmalate/(R)-2-methylmalate dehydratase large subunit: H744_2c3360; 3-isopropylmalate/(R)-2-methylmalate dehydratase small subunit: H744_2c3361. Then: (2R,3S)-3-Isopropylmalate <=> 2-Isopropylmaleate + H2O (R04001, EC 4.2.1.33). Catalysed by 3-isopropylmalate/(R)-2-methylmalate dehydratase large subunit: H744_2c3360; 3-isopropylmalate/(R)-2-methylmalate dehydratase small subunit: H744_2c3361.
Step 3: (2R,3S)-3-Isopropylmalate => 4-Methyl-2-oxopentanoate. (2R,3S)-3-Isopropylmalate + NAD+ <=> (2S)-2-Isopropyl-3-oxosuccinate + NADH + H+ (R04426, EC 1.1.1.85). Catalysed by 3-isopropylmalate dehydrogenase: H744_2c3359. Then: 4-Methyl-2-oxopentanoate + CO2 <=> (2S)-2-Isopropyl-3-oxosuccinate (R01652). Non-enzymatic.

[Pyruvate oxidation, pyruvate => acetyl-CoA (module M00307, complete in this genome)]
Step 1: Pyruvate + Thiamin diphosphate => 2-(alpha-Hydroxyethyl)thiamine diphosphate. Pyruvate + Thiamin diphosphate <=> 2-(alpha-Hydroxyethyl)thiamine diphosphate + CO2 (R00014, EC 1.2.4.1, 2.2.1.6). Catalysed by pyruvate dehydrogenase E1 component: H744_2c0720; acetolactate synthase I/II/III large subunit: H744_2c0289, H744_2c3350; acetolactate synthase I/III small subunit: H744_2c3349.
Step 2: 2-(alpha-Hydroxyethyl)thiamine diphosphate + Enzyme N6-(lipoyl)lysine <=> [Dihydrolipoyllysine-residue acetyltransferase] S-acetyldihydrolipoyllysine + Thiamin diphosphate (R03270, EC 1.2.4.1). Catalysed by pyruvate dehydrogenase E1 component: H744_2c0720.
Step 3: [Dihydrolipoyllysine-residue acetyltransferase] S-acetyldihydrolipoyllysine => Acetyl-CoA + Enzyme N6-(dihydrolipoyl)lysine. Acetyl-CoA + Enzyme N6-(dihydrolipoyl)lysine <=> CoA + [Dihydrolipoyllysine-residue acetyltransferase] S-acetyldihydrolipoyllysine (R02569, EC 2.3.1.12). Catalysed by pyruvate dehydrogenase E2 component (dihydrolipoyllysine-residue acetyltransferase): H744_1c0423, H744_2c0721.
  Alternative to steps 1-3: Pyruvate => Acetyl-CoA. Pyruvate + CoA + NAD+ <=> Acetyl-CoA + CO2 + NADH + H+ (R00209, EC 1.2.1.104). Catalysed by pyruvate dehydrogenase E1 component: H744_2c0720; dihydrolipoyl dehydrogenase: H744_1c0631, H744_2c0529, H744_2c0722; pyruvate dehydrogenase E2 component (dihydrolipoyllysine-residue acetyltransferase): H744_1c0423, H744_2c0721. Alternatively: 2 Reduced ferredoxin + Acetyl-CoA + CO2 + 2 H+ <=> 2 Oxidized ferredoxin + Pyruvate + CoA (R01196, EC 1.2.7.1). Catalysed by pyruvate-ferredoxin/flavodoxin oxidoreductase: H744_2c1369, H744_2c2513. Alternatively: Pyruvate + CoA + Oxidized flavodoxin <=> Acetyl-CoA + CO2 + Reduced flavodoxin (R10866, EC 1.2.8.1). Catalysed by pyruvate-ferredoxin/flavodoxin oxidoreductase: H744_2c1369, H744_2c2513.
Step 4: Enzyme N6-(dihydrolipoyl)lysine => Enzyme N6-(lipoyl)lysine. Enzyme N6-(dihydrolipoyl)lysine + NAD+ <=> Enzyme N6-(lipoyl)lysine + NADH + H+ (R07618, EC 1.8.1.4). Catalysed by dihydrolipoyl dehydrogenase: H744_1c0631, H744_2c0529, H744_2c0722.

[Ornithine biosynthesis, glutamate => ornithine (module M00028, partly present)]
Step 1: L-Glutamate => N-Acetyl-L-glutamate. Acetyl-CoA + L-Glutamate <=> CoA + N-Acetyl-L-glutamate (R00259, EC 2.3.1.1). Catalysed by argininosuccinate lyase / amino-acid N-acetyltransferase: H744_2c0528; amino-acid N-acetyltransferase: H744_2c0896.
Step 2: N-Acetyl-L-glutamate => N-Acetyl-L-glutamate 5-phosphate. ATP + N-Acetyl-L-glutamate <=> ADP + N-Acetyl-L-glutamate 5-phosphate (R02649, EC 2.7.2.8). Catalysed by acetylglutamate kinase: H744_2c0526.
Step 3: N-Acetyl-L-glutamate 5-phosphate => N-Acetyl-L-glutamate 5-semialdehyde. N-Acetyl-L-glutamate 5-semialdehyde + Orthophosphate + NADP+ <=> N-Acetyl-L-glutamate 5-phosphate + NADPH + H+ (R03443, EC 1.2.1.38). Catalysed by N-acetyl-gamma-glutamyl-phosphate reductase: H744_2c0525.
Step 4: N-Acetyl-L-glutamate 5-semialdehyde => N-Acetylornithine. N-Acetylornithine + 2-Oxoglutarate <=> N-Acetyl-L-glutamate 5-semialdehyde + L-Glutamate (R02283, EC 2.6.1.11). Catalysed by acetylornithine/N-succinyldiaminopimelate aminotransferase: H744_2c0547.
Step 5: N-Acetylornithine => L-Ornithine. Reaction R00669 or R02282. No gene is listed for this step.

[Ectoine biosynthesis, aspartate => ectoine (module M00033, partly present)]
Step 1: L-Aspartate => 4-Phospho-L-aspartate. ATP + L-Aspartate <=> ADP + 4-Phospho-L-aspartate (R00480, EC 2.7.2.4). Catalysed by aspartate kinase: H744_2c0626, H744_2c0844.
Step 2: 4-Phospho-L-aspartate => L-Aspartate 4-semialdehyde. L-Aspartate 4-semialdehyde + Orthophosphate + NADP+ <=> 4-Phospho-L-aspartate + NADPH + H+ (R02291, EC 1.2.1.11). Catalysed by aspartate-semialdehyde dehydrogenase: H744_2c1375, H744_2c2795.
Step 3: L-Aspartate 4-semialdehyde => L-2,4-Diaminobutanoate. L-Glutamate + L-Aspartate 4-semialdehyde <=> 2-Oxoglutarate + L-2,4-Diaminobutanoate (R06977, EC 2.6.1.76). Catalysed by diaminobutyrate-2-oxoglutarate transaminase: H744_2c1552.
Step 4: L-2,4-Diaminobutanoate => N(gamma)-Acetyldiaminobutyrate. Reaction R06978. No gene is listed for this step.
Step 5: N(gamma)-Acetyldiaminobutyrate => Ectoine. Reaction R06979. No gene is listed for this step.

[Isoleucine biosynthesis, pyruvate => 2-oxobutanoate (module M00535, partly present)]
Step 1: Pyruvate => (R)-2-Methylmalate. Reaction R07399. No gene is listed for this step.
Step 2: (R)-2-Methylmalate => 2-Methylmaleate. (R)-2-Methylmalate <=> 2-Methylmaleate + H2O (R03896, EC 4.2.1.35). Catalysed by 3-isopropylmalate/(R)-2-methylmalate dehydratase large subunit: H744_2c3360; 3-isopropylmalate/(R)-2-methylmalate dehydratase small subunit: H744_2c3361.
Step 3: 2-Methylmaleate => D-erythro-3-Methylmalate. 2-Methylmaleate + H2O <=> D-erythro-3-Methylmalate (R03898, EC 4.2.1.35). Catalysed by 3-isopropylmalate/(R)-2-methylmalate dehydratase large subunit: H744_2c3360; 3-isopropylmalate/(R)-2-methylmalate dehydratase small subunit: H744_2c3361.
Step 4: D-erythro-3-Methylmalate => 2-Oxobutanoate. 2-Oxobutanoate + CO2 + NADH + H+ <=> D-erythro-3-Methylmalate + NAD+ (R00994, EC 1.1.1.85). Catalysed by 3-isopropylmalate dehydrogenase: H744_2c3359.

[Further reactions]
  2-Oxoglutarate <=> L-Glutamate. L-Alanine + 2-Oxoglutarate <=> Pyruvate + L-Glutamate (R00258, EC 2.6.1.2). Catalysed by alanine-synthesizing transaminase: H744_2c2767.
  Links 2-Oxoglutarate + L-Phenylalanine and L-Glutamate + Phenylpyruvate. L-Phenylalanine + 2-Oxoglutarate <=> Phenylpyruvate + L-Glutamate (R00694, EC 2.6.1.1). Catalysed by aspartate aminotransferase: H744_1c0965.
  Links 2-Oxoglutarate + L-Tyrosine and L-Glutamate + 3-(4-Hydroxyphenyl)pyruvate. L-Tyrosine + 2-Oxoglutarate <=> 3-(4-Hydroxyphenyl)pyruvate + L-Glutamate (R00734, EC 2.6.1.1). Catalysed by aspartate aminotransferase: H744_1c0965.
  2-Oxoglutarate => Succinyl-CoA. 2-Oxoglutarate + CoA + NAD+ <=> Succinyl-CoA + CO2 + NADH + H+ (R08549, EC 1.2.1.105). Catalysed by 2-oxoglutarate dehydrogenase E1 component: H744_2c1257; dihydrolipoyl dehydrogenase: H744_1c0631, H744_2c0529, H744_2c0722; 2-oxoglutarate dehydrogenase E2 component (dihydrolipoamide succinyltransferase): H744_2c1258.
  2-Oxoadipate => Glutaryl-CoA. 2-Oxoadipate + CoA + NAD+ <=> Glutaryl-CoA + CO2 + NADH + H+ (R01933, EC 1.2.1.-). Catalysed by dihydrolipoyl dehydrogenase: H744_1c0631, H744_2c0529, H744_2c0722; 2-oxoglutarate dehydrogenase E2 component (dihydrolipoamide succinyltransferase): H744_2c1258.
  3-Methyl-2-oxobutanoic acid => 2-Methylpropanoyl-CoA. 3-Methyl-2-oxobutanoic acid + CoA + NAD+ <=> 2-Methylpropanoyl-CoA + CO2 + NADH + H+ (R01210, EC 1.2.1.25). Catalysed by 2-oxoisovalerate dehydrogenase E1 component subunit alpha: H744_1c0856; 2-oxoisovalerate dehydrogenase E1 component subunit beta: H744_1c0857; dihydrolipoyl dehydrogenase: H744_1c0631, H744_2c0529, H744_2c0722; 2-oxoisovalerate dehydrogenase E2 component (dihydrolipoyl transacylase): H744_1c0858; 2-oxoisovalerate dehydrogenase E1 component: H744_1c0424.
  2-Oxobutanoate <=> (S)-2-Aminobutanoate. (S)-2-Aminobutanoate + 2-Oxoglutarate <=> 2-Oxobutanoate + L-Glutamate (R10991, EC 2.6.1.42). Catalysed by branched-chain amino acid aminotransferase: H744_2c0290.
  (S)-3-Methyl-2-oxopentanoic acid => (S)-2-Methylbutanoyl-CoA. (S)-3-Methyl-2-oxopentanoic acid + CoA + NAD+ <=> (S)-2-Methylbutanoyl-CoA + CO2 + NADH + H+ (R03171, EC 1.2.1.25). Catalysed by 2-oxoisovalerate dehydrogenase E1 component subunit alpha: H744_1c0856; 2-oxoisovalerate dehydrogenase E1 component subunit beta: H744_1c0857; dihydrolipoyl dehydrogenase: H744_1c0631, H744_2c0529, H744_2c0722; 2-oxoisovalerate dehydrogenase E2 component (dihydrolipoyl transacylase): H744_1c0858; 2-oxoisovalerate dehydrogenase E1 component: H744_1c0424.
  Oxaloacetate <=> L-Aspartate. L-Aspartate + 2-Oxoglutarate <=> Oxaloacetate + L-Glutamate (R00355, EC 2.6.1.1). Catalysed by aspartate aminotransferase: H744_1c0965.
  alpha-Isopropylmalate => (2R,3S)-3-Isopropylmalate. (2R,3S)-3-Isopropylmalate <=> alpha-Isopropylmalate (R10170, EC 4.2.1.33). Catalysed by 3-isopropylmalate/(R)-2-methylmalate dehydratase large subunit: H744_2c3360; 3-isopropylmalate/(R)-2-methylmalate dehydratase small subunit: H744_2c3361.
  (2R,3S)-3-Isopropylmalate => 4-Methyl-2-oxopentanoate. (2R,3S)-3-Isopropylmalate + NAD+ <=> 4-Methyl-2-oxopentanoate + CO2 + NADH + H+ (R10052, EC 1.1.1.85). Catalysed by 3-isopropylmalate dehydrogenase: H744_2c3359.
  4-Methyl-2-oxopentanoate <=> L-Leucine. L-Leucine + 2-Oxoglutarate <=> 4-Methyl-2-oxopentanoate + L-Glutamate (R01090, EC 2.6.1.42). Catalysed by branched-chain amino acid aminotransferase: H744_2c0290.
  4-Methyl-2-oxopentanoate => 3-Methylbutanoyl-CoA. 4-Methyl-2-oxopentanoate + CoA + NAD+ <=> 3-Methylbutanoyl-CoA + CO2 + NADH + H+ (R01651, EC 1.2.1.25). Catalysed by 2-oxoisovalerate dehydrogenase E1 component subunit alpha: H744_1c0856; 2-oxoisovalerate dehydrogenase E1 component subunit beta: H744_1c0857; dihydrolipoyl dehydrogenase: H744_1c0631, H744_2c0529, H744_2c0722; 2-oxoisovalerate dehydrogenase E2 component (dihydrolipoyl transacylase): H744_1c0858; 2-oxoisovalerate dehydrogenase E1 component: H744_1c0424.
  L-Alanine <=> Pyruvate. L-Alanine + Glyoxylate <=> Pyruvate + Glycine (R00369, EC 2.6.1.44). Catalysed by alanine-glyoxylate transaminase / serine-glyoxylate transaminase / serine-pyruvate transaminase: H744_2c0627.
  2-(2'-Methylthio)ethylmalic acid <=> 3-(2'-Methylthio)ethylmalic acid (R08620, EC 4.2.1.170). Catalysed by 3-isopropylmalate/(R)-2-methylmalate dehydratase large subunit: H744_2c3360.
  Links 2-Oxo-5-methylthiopentanoic acid and Homomethionine. 2-Oxo-5-methylthiopentanoic acid + L-Amino acid <=> Homomethionine + 2-Oxo acid (R08622, EC 2.6.1.-). Catalysed by branched-chain amino acid aminotransferase: H744_2c0290.
  2-(3'-Methylthio)propylmalic acid <=> 3-(3'-Methylthio)propylmalic acid (R08624, EC 4.2.1.170). Catalysed by 3-isopropylmalate/(R)-2-methylmalate dehydratase large subunit: H744_2c3360.
  Links 2-Oxo-6-methylthiohexanoic acid and Dihomomethionine. 2-Oxo-6-methylthiohexanoic acid + L-Amino acid <=> Dihomomethionine + 2-Oxo acid (R08626, EC 2.6.1.-). Catalysed by branched-chain amino acid aminotransferase: H744_2c0290.
  2-(4'-Methylthio)butylmalic acid <=> 3-(4'-Methylthio)butylmalic acid (R08628, EC 4.2.1.170). Catalysed by 3-isopropylmalate/(R)-2-methylmalate dehydratase large subunit: H744_2c3360.
  2-(5'-Methylthio)pentylmalic acid <=> 3-(5'-Methylthio)pentylmalic acid (R08634, EC 4.2.1.170). Catalysed by 3-isopropylmalate/(R)-2-methylmalate dehydratase large subunit: H744_2c3360.
  2-(6'-Methylthio)hexylmalic acid <=> 3-(6'-Methylthio)hexylmalic acid (R08641, EC 4.2.1.170). Catalysed by 3-isopropylmalate/(R)-2-methylmalate dehydratase large subunit: H744_2c3360.
  2-(7'-Methylthio)heptylmalic acid <=> 3-(7'-Methylthio)heptylmalic acid (R08645, EC 4.2.1.170). Catalysed by 3-isopropylmalate/(R)-2-methylmalate dehydratase large subunit: H744_2c3360.

[Modules complete in this genome]
  Valine/isoleucine biosynthesis, pyruvate => valine / 2-oxobutanoate => isoleucine (M00019)
  Citrate cycle, first carbon oxidation, oxaloacetate => 2-oxoglutarate (M00010)
  Citrate cycle, second carbon oxidation, 2-oxoglutarate => oxaloacetate (M00011)
  Leucine biosynthesis, 2-oxoisovalerate => 2-oxoisocaproate (M00432)
  Pyruvate oxidation, pyruvate => acetyl-CoA (M00307)
